BiGGr 562_58369: Reactions with no subsystem
Organism: Escherichia coli (genome 562.58369)
17 reactions and 33 genes.

1. cyclic bis(3'->5')diguanylate 3'-guanylylhydrolase
   Ecoli_panGEMs__C16463 + H2O → pGpG(3-)  (cytosol)
   Genes: ((((((((BOGFCJGL_02109 and BOGFCJGL_05066) and BOGFCJGL_01714) and BOGFCJGL_03096) and BOGFCJGL_04390) and BOGFCJGL_01469) and BOGFCJGL_00176) and BOGFCJGL_03750) and BOGFCJGL_04692) and BOGFCJGL_02917

2. S-adenosyl-L-methionine:tRNA 5-(aminomethyl)-2-thiouridylate N-methyltransferase
   Ecoli_panGEMs__C11478 + (S)-S-adenosyl-L-methionine → Ecoli_panGEMs__C04728 + S-adenosyl-L-homocysteine zwitterion  (cytosol)
   Genes: BOGFCJGL_01525

3. S-adenosyl-L-methionine:adenine in DNA N6-methyltransferase
   Ecoli_panGEMs__C00821 + (S)-S-adenosyl-L-methionine ⇌ Ecoli_panGEMs__C03391 + S-adenosyl-L-homocysteine zwitterion  (cytosol)
   Genes: BOGFCJGL_00849 and BOGFCJGL_04093

4. 6-carboxy-5,6,7,8-tetrahydropterin ammonia-lyase
   Ecoli_panGEMs__cph4 → Ecoli_panGEMs__nh4 + 7-carboxylato-7-deazaguanine  (cytosol)
   Genes: BOGFCJGL_01082

5. acyl-CoA:L-glutamine N-acyltransferase
   Ecoli_panGEMs__acoa + L-glutamine → Ecoli_panGEMs__C02716 + coenzyme A(4-)  (cytosol)
   Genes: BOGFCJGL_01012

6. N4-acetylcytidine amidohydrolase
   Ecoli_panGEMs__C22293 + H2O → acetate + cytidine  (cytosol)
   Genes: BOGFCJGL_00948

7. peptidylproline cis-trans-isomerase
   Ecoli_panGEMs__C03798 → Ecoli_panGEMs__C03633  (cytosol)
   Genes: ((((BOGFCJGL_00384 and BOGFCJGL_00367) and BOGFCJGL_03449) and BOGFCJGL_03973) and BOGFCJGL_04185) and BOGFCJGL_04761

8. ferrocytochrome-c:hydrogen-peroxide oxidoreductase
   2 Ecoli_panGEMs__focytcc553 + Ecoli_panGEMs__h2o2 → 2 Ecoli_panGEMs__ficytc + 2 H2O  (cytosol)
   Genes: BOGFCJGL_00187

9. acetyl-CoA:L-phenylalanine N-acetyltransferase
   acetyl-CoA(4-) + L-phenylalanine zwitterion → Ecoli_panGEMs__C03519 + coenzyme A(4-)  (cytosol)
   Genes: BOGFCJGL_00296

10. selenophosphate:O-phospho-L-seryl-tRNASec selenium transferase
   Ecoli_panGEMs__C16638 + Selenophosphate + H2O → Ecoli_panGEMs__sectrna + 2 phosphate  (cytosol)
   Genes: BOGFCJGL_00101

11. [Wnt]-O-(9Z)-hexadec-9-enoyl-L-serine acylhydrolase
   Ecoli_panGEMs__C21171 + H2O → Ecoli_panGEMs__C08362 + Ecoli_panGEMs__C21172  (cytosol)
   Genes: BOGFCJGL_03956 and BOGFCJGL_04918

12. CDP-diacylglycerol:phosphatidylglycerol diacylglycerolphosphotransferase (CMP-forming)
   Ecoli_panGEMs__cdpdag_cho + Ecoli_panGEMs__pglyc_cho → Ecoli_panGEMs__clpn_cho + cytidine 5'-monophosphate(2-)  (cytosol)
   Genes: BOGFCJGL_03010

13. glyceraldehyde-3-phosphate dehydrogenase
   glyceraldehyde 3-phosphate(2-) + NAD(1-) + phosphate ⇌ 3-phosphonato-D-glyceroyl phosphate(4-) + hydron + NADH(2-)  (cytosol)
   Genes: BOGFCJGL_02536

14. ATP:L-threonyl,HCO3- adenylyltransferase
   Ecoli_panGEMs__h2co3 + ATP(4-) + hydron + L-threonine zwitterion → Ecoli_panGEMs__C20641 + H2O + diphosphate(3-)  (cytosol)
   Genes: BOGFCJGL_00435

15. L-threonylcarbamoyladenylate:adenine37 in tRNA N6-L-threonylcarbamoyltransferase
   Ecoli_panGEMs__C17324 + Ecoli_panGEMs__C20641 → Ecoli_panGEMs__C20751 + adenosine 5'-monophosphate(2-)  (cytosol)
   Genes: BOGFCJGL_00646

16. glutathione gamma-glutamyl cyclotransferase (5-oxo-L-proline producing)
   glutathionate(1-) → Ecoli_panGEMs__5oxpro + L-cysteinylglycine zwitterion  (cytosol)
   Genes: BOGFCJGL_02858

17. 2-O-(alpha-D-mannosyl)-3-phosphoglycerate phosphohydrolase
   Ecoli_panGEMs__C11516 + H2O → Ecoli_panGEMs__manglyc + phosphate  (cytosol)
   Genes: BOGFCJGL_01947